De Novo Triacylglycerol Biosynthesis TG(22:0/i-13:0/8:0) (PW163137)

Organism: Bos taurus
Category: Metabolic
Propagated by homology from PW037421

Description
A triglyceride (TG, triacylglycerol, TAG, or triacylglyceride) is an ester derived from glycerol and three fatty acids. Triglycerides are the main constituents of body fat in humans and other animals, as well as vegetable fat. They are also present in the blood to enable the bidirectional transference of adipose fat and blood glucose from the liver, and are a major component of human skin oils. (Wikipedia) De novo biosynthesis of triglycerides is also known as the phosphatidic acid pathway, and it is mainly associated with the liver and adipose tissue. All membrane-localized enzymes are coloured dark green in the image. First, dihydroxyacetone phosphate (or glycerone phosphate) from glycolysis is used by the cytosolic enzyme glycerol-3-phosphate dehydrogenase [NAD(+)] to synthesize sn-glycerol 3-phosphate. Second, the mitochondrial outer membrane enzyme glycerol-3-phosphate acyltransferase esterifies an acyl-group to the sn-1 position of sn-glycerol 3-phosphate to form 1-acyl-sn-glycerol 3-phosphate (lysophosphatidic acid or LPA). The next three steps are localized to the endoplasmic reticulum membrane. The enzyme 1-acyl-sn-glycerol-3-phosphate acyltransferase converts LPA into phosphatidic acid (1,2-diacyl-sn-glycerol 3-phosphate) by esterifying an acyl-group to the sn-2 position of the glycerol backbone. Next, magnesium-dependent phosphatidate phosphatase catalyzes the conversion of phosphatidic acid into diacylglycerol. Last, the enzyme diacylglycerol O-acyltransferase synthesizes triacylglycerol from diacylglycerol and a fatty acyl-CoA.

Reactions among these elements
1. Dihydroxyacetone phosphate + NADH => Glycerol 3-phosphate + NAD; catalyst: Glycerol-3-phosphate dehydrogenase [NAD(+)], cytoplasmic (GPD1)
2. Docosanoyl-CoA + Glycerol 3-phosphate => Coenzyme A + LysoPA(22:0/0:0); catalyst: Glycerol-3-phosphate acyltransferase (GNPAT)
3. LysoPA(22:0/0:0) + Isotridecanoyl-CoA => Coenzyme A + PA(22:0/i-13:0); catalyst: 1-Acyl-sn-glycerol-3-phosphate acyltransferase (AGPAT1)
4. PA(22:0/i-13:0) + Water => DG(22:0/i-13:0/0:0) + Phosphate; catalyst: Phosphatidate phosphatase
5. DG(22:0/i-13:0/0:0) + Octanoyl-CoA => TG(22:0/i-13:0/8:0) + Coenzyme A; catalyst: Diacylglycerol O-acyltransferase

Proteins
Glycerol-3-phosphate dehydrogenase [NAD(+)], cytoplasmic (GPD1, Q5EA88)

Metabolites
Coenzyme A; DG(22:0/i-13:0/0:0); Dihydroxyacetone phosphate; Docosanoyl-CoA; Glycerol 3-phosphate; Hydrogen Ion; Isotridecanoyl-CoA; LysoPA(22:0/0:0); NAD; NADH; Octanoyl-CoA; PA(22:0/i-13:0); Phosphate; TG(22:0/i-13:0/8:0); Water